Path2Models BMID000000140452: beta-Alanine metabolism
Organism: Salmonella agona (strain SL483)
10 reactions and 14 genes.
The model assigns no subsystems; reactions are grouped by the KEGG pathway of their KEGG reaction, so a group may be only a fragment of its pathway. Arrows are two-way because the pipeline did not curate directions.

reaction | equation | compartment | EC | gene rule | PMID
MNXR4895_i: S-adenosylmethioninamine:spermidine 3-aminopropyltransferase | H(+) + 5'-S-methyl-5'-thioadenosine + spermine(4+) <-> spermidine(3+) + S-adenosylmethioninaminium | intracellular | 2.5.1.16, 2.5.1.22 | SeAg_B0198 | -
MNXR4458_i: 3-Hydroxypropionyl-CoA hydro-lyase | H2O + acryloyl-CoA(4-) <-> 3-hydroxypropanoyl-CoA(4-) | intracellular | 4.2.1.116, 4.2.1.17 | SeAg_B2528 or SeAg_B4213 or MetaCyc_GH9O_3218_MONOMER | -
MNXR4088_i: (R)-Pantoate:beta-alanine ligase (AMP-forming) | H(+) + diphosphate(3-) + AMP + (R)-pantothenate <-> beta-alanine zwitterion + ATP + (R)-pantoate | intracellular | 6.3.2.1 | SeAg_B0215 or MetaCyc_GH9O_222_MONOMER | -
MNXR32735_i: beta-alanine:2-oxoglutarate aminotransferase | 3-oxopropanoate + L-glutamate <-> beta-alanine zwitterion + 2-oxoglutarate | intracellular | 2.6.1.19, 2.6.1.55 | SeAg_B2905 or MetaCyc_GH9O_3460_MONOMER | -
MNXR855_i: L-aspartate 1-carboxy-lyase (beta-alanine-forming) | H(+) + L-aspartate(1-) <-> CO(2) + beta-alanine zwitterion | intracellular | 4.1.1.11, 4.1.1.15 | SeAg_B0214 or MetaCyc_GH9O_221_MONOMER | -
MNXR738_i: L-Alanine:3-oxopropanoate aminotransferase | 3-oxopropanoate + L-alanine zwitterion <-> beta-alanine zwitterion + pyruvate | intracellular | 2.6.1.18 | SeAg_B2905 | -
MNXR3607_i: 3-Oxopropanoate:NAD+ oxidoreductase (decarboxylating, CoA-acetylating) | CoA + 3-oxopropanoate + NAD(+) <-> NADH(2-) + CO(2) + acetyl-CoA(4-) | intracellular | 1.2.1.-, 1.2.1.18, 1.2.1.27 | SeAg_B4703 | -
MNXR5704_i: 3-Oxopropanoate:NADP+ oxidoreductase (decarboxylating, CoA-acetylating) | CO(2) + acetyl-CoA(4-) + NADPH <-> CoA + 3-oxopropanoate + NADP(+) | intracellular | 1.2.1.-, 1.2.1.18 | SeAg_B4703 | -
MNXR337_i: 4-aminobutanal:NAD+ 1-oxidoreductase | H2O + 4-ammoniobutanal + NAD(+) <-> 2 H(+) + NADH(2-) + 4-aminobutanoate | intracellular | 1.2.1.-, 1.2.1.19, 1.2.1.3 | SeAg_B1563 or MetaCyc_GH9O_1685_MONOMER | -
MNXR5810_i: 5,6-Dihydrouracil:NAD+ oxidoreductase | H(+) + NADH(2-) + uracil <-> 5,6-dihydrouracil + NAD(+) | intracellular | 1.3.1.1 | MetaCyc_GH9O_827_MONOMER | -